One subsystem of Path2Models BMID000000140888, a genome-scale metabolic model of Cyanothece sp. (strain PCC 7425 / ATCC 29141): 11 reactions and 20 genes.
The model assigns no subsystems; reactions are grouped by the KEGG pathway of their KEGG reaction, so a group may be only a fragment of its pathway. Arrows are two-way because the pipeline did not curate directions.

1. 6-phospho-D-gluconate:NADP+ 2-oxidoreductase (decarboxylating), EC 1.1.1.-, 1.1.1.44
   CO(2) + D-ribulose 5-phosphate(2-) + NADPH <-> 6-phosphonatooxy-D-gluconate + NADP(+)  (intracellular)
   Genes: Cyan7425_1582 or MetaCyc_GJDE_1401_MONOMER

2. D-glucose-6-phosphate:NADP+ 1-oxidoreductase, EC 1.1.1.49
   H(+) + 6-O-phosphono-D-glucono-1,5-lactone + NADPH <-> NADP(+) + beta-D-glucose 6-phosphate(2-)  (intracellular)
   Genes: Cyan7425_3427 or MetaCyc_GJDE_3258_MONOMER

3. Isocitrate:NADP+ oxidoreductase (decarboxylating), EC 1.1.1.42
   CO(2) + 2-oxoglutarate + NADPH <-> NADP(+) + isocitrate(3-)  (intracellular)
   Genes: Cyan7425_2071

4. glutathione:NADP+ oxidoreductase, EC 1.6.4.2, 1.8.1.7
   H(+) + glutathione disulfide(2-) + NADPH <-> NADP(+) + 2 glutathione  (intracellular)
   Genes: Cyan7425_3289 or MetaCyc_GJDE_3119_MONOMER

5. gamma-L-glutamyl-L-cysteine:glycine ligase (ADP-forming), EC 6.3.2.3
   H(+) + glutathione + ADP + phosphate <-> glycine + ATP + L-gamma-glutamyl-L-cysteinate(1-)  (intracellular)
   Genes: Cyan7425_4828 or MetaCyc_GJDE_4292_MONOMER or MetaCyc_GJDE_4675_MONOMER

6. L-glutamate:L-cysteine gamma-ligase (ADP-forming), EC 6.3.2.2
   H(+) + L-gamma-glutamyl-L-cysteinate(1-) + ADP + phosphate <-> ATP + L-cysteine zwitterion + L-glutamate  (intracellular)
   Genes: MetaCyc_GJDE_1656_MONOMER

7. L-cysteinylglycine dipeptidase, EC 3.4.11.1, 3.4.11.2, 3.4.11.23, 3.4.13.-, 3.4.13.18, 3.4.13.3
   H2O + L-cysteinylglycine <-> glycine + L-cysteine zwitterion  (intracellular)
   Genes: Cyan7425_3765

8. R04951, EC 3.4.11.1, 3.4.11.2, 3.4.11.23, 3.4.13.-
   H2O + R-S-Cysteinylglycine <-> S-alkyl-L-cysteine + glycine  (intracellular)
   Genes: Cyan7425_3765

9. RX:glutathione R-transferase, EC 2.5.1.18
   hexyl group + R-S-Glutathione <-> glutathione + RX  (intracellular)
   Genes: Cyan7425_0069 or Cyan7425_0354 or Cyan7425_0503 or Cyan7425_1688 or Cyan7425_1904 or Cyan7425_2389

10. gamma-L-glutamyl-L-cysteinyl-glycine:spermidine ligase (ADP-forming), EC 6.3.1.8, 6.3.1.9
   H(+) + glutathionylspermidinium(2+) + ADP + phosphate <-> spermidine(3+) + ATP + glutathione  (intracellular)
   Genes: Cyan7425_4889 or MetaCyc_GJDE_4735_MONOMER

11. gamma-L-glutamyl-L-cysteinyl-glycine:spermidine amidase, EC 3.5.1.-, 3.5.1.78
   spermidine(3+) + glutathione <-> glutathionylspermidinium(2+) + H2O  (intracellular)
   Genes: Cyan7425_4889

Genes: Cyan7425_1582, MetaCyc_GJDE_1401_MONOMER, Cyan7425_3427, MetaCyc_GJDE_3258_MONOMER, Cyan7425_2071, Cyan7425_4828, MetaCyc_GJDE_4292_MONOMER, MetaCyc_GJDE_4675_MONOMER, Cyan7425_0069, Cyan7425_0354, Cyan7425_0503, Cyan7425_1688, Cyan7425_1904, Cyan7425_2389, Cyan7425_4889, MetaCyc_GJDE_4735_MONOMER, Cyan7425_3289, MetaCyc_GJDE_3119_MONOMER, Cyan7425_3765, MetaCyc_GJDE_1656_MONOMER

Subsystem: Glutathione metabolism